AGORA2 Bacteroides sp 9 1 42FAA: Folate metabolism
Organism: Bacteroides sp 9 1 42FAA
31 reactions and 29 genes.

- chorismate + L-glutamine => 4-amino-4-deoxychorismate + L-glutamate in the cytosol. 4-amino-4-deoxychorismate synthase (EC 2.6.1.85), encoded by 457395.6.2458_22.peg or 457395.6.368_21.peg. MetaNetX MNXR30623.
- 4-amino-4-deoxychorismate => 4-Aminobenzoate + H+ + Pyruvate in the cytosol. 4-aminobenzoate synthase (EC 4.1.3.38), encoded by 457395.6.2457.peg. MetaNetX MNXR467.
- 2-Amino-4-hydroxy-6-hydroxymethyl-7,8-dihydropteridine + 4-Aminobenzoate => Dihydropteroate + H2O in the cytosol. dihydropteroate synthase (EC 2.5.1.15), encoded by 457395.6.peg.3975. MetaNetX MNXR1587.
- ATP + Dihydropteroate + L-glutamate => ADP + 7,8-Dihydrofolate + H+ + phosphate in the cytosol. dihydrofolate synthase (EC 6.3.2.12), encoded by 457395.6.2368_11_19.peg. MetaNetX MNXR32670.
- 7,8-Dihydrofolate + NADP+ <=> Folate + NADPH in the cytosol. dihydrofolate reductase (EC 1.5.1.3), encoded by 457395.6.peg.3813 or 457395.6.peg.4446. MetaNetX MNXR2269.
- 7,8-Dihydrofolate + H+ + NADPH <=> NADP+ + 5,6,7,8-Tetrahydrofolate in the cytosol. Dihydrofolate Reductase (EC 1.5.1.3), encoded by 457395.6.3813_12.peg or 457395.6.4446_12.peg. Rhea 15012; KEGG R00939; MetaNetX MNXR97401.
- ATP + 4 L-glutamate + 5,6,7,8-Tetrahydrofolate => pentaglutamyl folate (THF) + ADP + 3 H2O + H+ + phosphate in the cytosol. Folylpolyglutamate Synthetase (EC 6.3.2.17), encoded by 457395.6.peg.2368.
- ATP + L-glutamate + 5,6,7,8-Tetrahydrofolate => ADP + H+ + phosphate + Tetrahydrofolyl-[Glu](2) in the cytosol. TetrahydrofolateL-glutamate gamma-ligase (ADP-forming) (EC 6.3.2.17), encoded by 457395.6.2368_11_19.peg. MetaNetX MNXR82872.
- ATP + Formate + 5,6,7,8-Tetrahydrofolate => 10-Formyltetrahydrofolate + ADP + phosphate in the cytosol. Formate-Tetrahydrofolate Ligase (EC 6.3.2.17), encoded by 457395.6.peg.1926. MetaNetX MNXR2319.
- 10-Formyltetrahydrofolate + ATP + 4 L-glutamate => 10-formyltetrahydrofolate-[Glu](5) + ADP + 3 H2O + H+ + phosphate in the cytosol. Folylpolyglutamate Synthetase (10Fthf) (EC 6.3.2.17), encoded by 457395.6.peg.2368. MetaNetX MNXR81305.
- 10-Formyltetrahydrofolate + H2O => Formate + H+ + 5,6,7,8-Tetrahydrofolate in the cytosol. formyltetrahydrofolate deformylase (EC 3.5.1.10), encoded by 457395.6.peg.119. MetaNetX MNXR2317.
- 5-Formiminotetrahydrofolate + L-glutamate <=> N-Formimidoyl-L-glutamate + H+ + 5,6,7,8-Tetrahydrofolate in the cytosol. Glutamate formiminotransferase (EC 2.1.2.5) @ Glutamate formyltransferase, encoded by 457395.6.peg.3016. MetaNetX MNXR32839.
- H2O + 5,10-Methenyltetrahydrofolate <=> 10-Formyltetrahydrofolate + H+ in the cytosol. Methenyltetrahydrofolate Cyclohydrolase (EC 3.5.4.9), encoded by 457395.6.peg.1926 or 457395.6.peg.2477. Rhea 23703; KEGG R01655; MetaNetX MNXR101748.
- 4-Aminobenzoate + 6-hydroxymethyl-dihydropterin pyrophosphate => Dihydropteroate + Diphosphate in the cytosol. dihydropteroate synthase (EC 2.5.1.15), encoded by 457395.6.peg.3975.
- 2-Amino-4-hydroxy-6-hydroxymethyl-7,8-dihydropteridine diphosphate + 4-Aminobenzoate => Dihydropteroate + Diphosphate in the cytosol. dihydropteroate synthase (EC 2.5.1.15), encoded by 457395.6.3975.peg. MetaNetX MNXR69004.
- 7,8-dihydroneopterin 3-triphosphate(4-) + 3 H2O => Dihydroneopterin + 2 H+ + 3 phosphate in the cytosol. alkaline phosphatase (Dihydroneopterin) (EC 3.1.3.1), encoded by 457395.6.peg.1705 or 457395.6.peg.4183. MetaNetX MNXR603.
- Dihydroneopterin => 2-Amino-4-hydroxy-6-hydroxymethyl-7,8-dihydropteridine + glycolaldehyde in the cytosol. dihydroneopterin aldolase (EC 4.1.2.25), encoded by 457395.6.473_7.peg. MetaNetX MNXR1567.
- 2-Amino-4-hydroxy-6-hydroxymethyl-7,8-dihydropteridine + ATP => 2-Amino-4-hydroxy-6-hydroxymethyl-7,8-dihydropteridine diphosphate + AMP + H+ in the cytosol. 2-amino-4-hydroxy-6-hydroxymethyldihydropteridine diphosphokinase (EC 2.7.6.3), encoded by 457395.6.2650.peg or 457395.6.3499.peg. MetaNetX MNXR55638.
- Dihydroneopterin => 6-hydroxymethyl dihydropterin + glycolaldehyde in the cytosol. dihydroneopterin aldolase (EC 4.1.2.25), encoded by 457395.6.peg.473.
- 6-hydroxymethyl dihydropterin + ATP => 6-hydroxymethyl-dihydropterin pyrophosphate + AMP + H+ in the cytosol. 6-hydroxymethyl-dihydropterin pyrophosphokinase (EC 2.7.6.3), encoded by 457395.6.peg.2650 or 457395.6.peg.3499.
- meso-2,6-Diaminoheptanedioate + H2O + NADP+ <=> H+ + L-2-Amino-6-oxopimelate + NADPH + Ammonium in the cytosol. Meso-diaminopimelate D-dehydrogenase (EC 1.4.1.16), encoded by 457395.6.126.peg. MetaNetX MNXR93769.
- 7,8-dihydroneopterin 3-triphosphate(4-) + H2O => Dihydroneopterin monophosphate + H+ + Diphosphate in the cytosol. Dihydroneopterin triphosphate pyrophosphatase (EC 3.6.1.-), no gene assigned. MetaNetX MNXR1717.
- Dihydroneopterin monophosphate + H2O => Dihydroneopterin + phosphate in the cytosol. Dihydroneopterin monophosphate dephosphorylase (EC 3.6.1.-), no gene assigned. MetaNetX MNXR1716.
- 5-Formiminotetrahydrofolate + 2 H+ <=> 5,10-Methenyltetrahydrofolate + Ammonium in the cytosol. Formiminotetrahydrofolate Cyclodeaminase (Ec 4.3.1.4) (EC 3.2.1.18), encoded by 457395.6.peg.3014. MetaNetX MNXR82885.
- 5,10-Methylenetetrahydrofolate + NADP+ <=> 5,10-Methenyltetrahydrofolate + NADPH in the cytosol. Methylenetetrahydrofolate Dehydrogenase (NADP) (EC 1.5.1.5), encoded by 457395.6.peg.2477. Rhea 22815; KEGG R01220; MetaNetX MNXR101749.
- 5-formyltetrahydrofolate(2-) + ATP => ADP + 5,10-Methenyltetrahydrofolate + phosphate in the cytosol. 5-Formethyltetrahydrofolate Cyclo-Ligase (EC 6.3.3.2), encoded by 457395.6.peg.1645. Rhea 10491; KEGG R02301; MetaNetX MNXR99668.
- 5-Methyltetrahydrofolate + NADP+ <=> 2 H+ + 5,10-Methylenetetrahydrofolate + NADPH in the cytosol. methylenetetrahydrofolate reductase NADPH2 (EC 1.5.1.20), encoded by 457395.6.peg.1831 and 457395.6.peg.3263. MetaNetX MNXR3645.
- GTP + H2O => Formamidopyrimidine nucleoside triphosphate in the cytosol. GTP 7, 8-8, 9-Dihydrolase (EC 3.5.4.16), encoded by 457395.6.peg.3924. MetaNetX MNXR2834.
- Formamidopyrimidine nucleoside triphosphate + H2O => 2,5-Diaminopyrimidine nucleoside triphosphate + Formate + H+ in the cytosol. Formamidopyrimidine Nucleoside Triphosphate 7, 8-8, 9-Dihydrolase (EC 3.5.4.16), encoded by 457395.6.peg.3924. MetaNetX MNXR85297.
- 2,5-Diaminopyrimidine nucleoside triphosphate => 2,5-Diamino-6-(5-triphosphoryl-3,4-trihydroxy-2-oxopentyl)- amino-4-oxopyrimidine in the cytosol. GTP 7, 8-8, 9-Dihydrolase (EC 3.5.4.16), encoded by 457395.6.peg.3924. MetaNetX MNXR74388.
- 7,8-dihydroneopterin 3-triphosphate(4-) + H2O => 2,5-Diamino-6-(5-triphosphoryl-3,4-trihydroxy-2-oxopentyl)- amino-4-oxopyrimidine in the cytosol. 2-Amino-4-Hydroxy-6- (Erythro-1, 2, 3-Trihydroxypropyl) Dihydropteridine Triphosphate 7, 8-8, 9-Dihydrolase (EC 3.5.4.16), encoded by 457395.6.peg.3924. MetaNetX MNXR74304.